glyphosate degradation III in Klebsiella variicola
Subsystem of Klebsiella_variicola_Metacyc (JunGeng/Microbiota-D3), a genome-scale metabolic model of Klebsiella variicola. It holds 4 reactions and 6 genes.

- diphosphate + H2O → H+ + 2 phosphate in the system. inorganic pyrophosphatase;inorganic diphosphatase;diphosphate phosphatase (EC 3.6.1.1), encoded by WP_002886766.1 or WP_012968118.1 or WP_016160365.1.
- 5-phospho-alpha-D-ribose 1,2-cyclic phosphate + H2O → H+ + alpha-D-ribose 1,5-bisphosphate in the system. 5-phospho-alpha-D-ribosyl 1,2-cyclic phosphate phosphodiesterase;phosphoribosyl 1,2-cyclic phosphate phosphodiesterase (EC 3.1.4.55), encoded by WP_008807250.1. PMID 19366688, 21341651, 21830807.
- ATP + alpha-D-ribose 1,5-bisphosphate → ADP + 5-phospho-alpha-D-ribose 1-diphosphate in the system. ribose 1,5-bisphosphate phosphokinase (EC 2.7.4.23), encoded by WP_012543150.1.
- adenine + 5-phospho-alpha-D-ribose 1-diphosphate → AMP + diphosphate in the system. adenine phosphoribosyltransferase (EC 2.4.2.7), encoded by WP_012542663.1.